# Cardiolipin Biosynthesis CL(22:6(4Z,7Z,10Z,13Z,16Z,19Z)/18:1(9Z)/20:5(5Z,8Z,11Z,14Z,17Z)/22:5(7Z,10Z,13Z,16Z,19Z)) (SMP0241747)

Organism: Homo sapiens
Category: Metabolite Pathway / Metabolic

## Summary
Cardiolipin (CL) is an important component of the inner mitochondrial membrane where it constitutes about 20% of the total lipid composition. It is essential for the optimal function of numerous enzymes that are involved in mitochondrial energy metabolism (Wikipedia). Cardiolipin biosynthesis occurs mainly in the mitochondria, but there also exists an alternative synthesis route for CDP-diacylglycerol that takes place in the endoplasmic reticulum. This second route may supplement this pathway. All membrane-localized enzymes are coloured dark green in the image. First, dihydroxyacetone phosphate (or glycerone phosphate) from glycolysis is used by the cytosolic enzyme glycerol-3-phosphate dehydrogenase [NAD(+)] to synthesize sn-glycerol 3-phosphate. Second, the mitochondrial outer membrane enzyme glycerol-3-phosphate acyltransferase esterifies an acyl-group to the sn-1 position of sn-glycerol 3-phosphate to form 1-acyl-sn-glycerol 3-phosphate (lysophosphatidic acid or LPA). Third, the enzyme 1-acyl-sn-glycerol-3-phosphate acyltransferase converts LPA into phosphatidic acid (PA or 1,2-diacyl-sn-glycerol 3-phosphate) by esterifying an acyl-group to the sn-2 position of the glycerol backbone. PA is then transferred to the inner mitochondrial membrane to continue cardiolipin synthesis. Fourth, magnesium-dependent phosphatidate cytidylyltransferase catalyzes the conversion of PA into CDP-diacylglycerol. Fifth, CDP-diacylglycerol--glycerol-3-phosphate 3-phosphatidyltransferase synthesizes phosphatidylglycerophosphate (PGP). Sixth, phosphatidylglycerophosphatase and protein-tyrosine phosphatase dephosphorylates PGP to form phosphatidylglycerol (PG). Last, cardiolipin synthase catalyzes the synthesis of cardiolipin by transferring a phosphatidyl group from a second CDP-diacylglycerol to PG. It requires a divalent metal cation cofactor.

## Reactions among these elements
1. Dihydroxyacetone phosphate + NADH => Glycerol 3-phosphate + NAD; enzyme: Glycerol-3-phosphate dehydrogenase [NAD(+)], cytoplasmic (GPD1)
2. Docosahexaenoyl-CoA + Glycerol 3-phosphate => Coenzyme A + LysoPA(22:6(4Z,7Z,10Z,13Z,16Z,19Z)/0:0); enzyme: Glycerol-3-phosphate acyltransferase (GPAM)
3. LysoPA(22:6(4Z,7Z,10Z,13Z,16Z,19Z)/0:0) + Oleoyl-CoA => PA(22:6(4Z,7Z,10Z,13Z,16Z,19Z)/18:1(9Z)) + Coenzyme A; enzyme: 1-Acyl-sn-glycerol-3-phosphate acyltransferase epsilon (AGPAT5)
4. Cytidine triphosphate + PA(22:6(4Z,7Z,10Z,13Z,16Z,19Z)/18:1(9Z)) => Pyrophosphate + CDP-DG(22:6(4Z,7Z,10Z,13Z,16Z,19Z)/18:1(9Z)); enzyme: Phosphatidate cytidylyltransferase 2 (CDS2)
5. CDP-DG(22:6(4Z,7Z,10Z,13Z,16Z,19Z)/18:1(9Z)) + Glycerol 3-phosphate => PGP(22:6(4Z,7Z,10Z,13Z,16Z,19Z)/18:1(9Z)) + Cytidine monophosphate; enzyme: CDP-diacylglycerol--glycerol-3-phosphate 3-phosphatidyltransferase, mitochondrial (PGS1)

## Proteins
Glycerol-3-phosphate dehydrogenase [NAD(+)], cytoplasmic (GPD1, P21695); 1-Acyl-sn-glycerol-3-phosphate acyltransferase epsilon (AGPAT5, Q9NUQ2); Phosphatidate cytidylyltransferase 2 (CDS2, O95674); CDP-diacylglycerol--glycerol-3-phosphate 3-phosphatidyltransferase, mitochondrial (PGS1, Q32NB8); Phosphatidylglycerophosphatase and protein-tyrosine phosphatase 1 (PTPMT1, Q8WUK0); Cardiolipin synthase (CRLS1, Q9UJA2); Glycerol-3-phosphate acyltransferase

## Genes in the diagram
GPAM

## Metabolites
CDP-DG(22:6(4Z,7Z,10Z,13Z,16Z,19Z)/18:1(9Z)); Coenzyme A; Cytidine monophosphate; Cytidine triphosphate; Dihydroxyacetone phosphate; Docosahexaenoyl-CoA; Glycerol 3-phosphate; Hydrogen Ion; LysoPA(22:6(4Z,7Z,10Z,13Z,16Z,19Z)/0:0); NAD; NADH; Oleoyl-CoA; PA(22:6(4Z,7Z,10Z,13Z,16Z,19Z)/18:1(9Z)); PG(16:0/16:0); PGP(22:6(4Z,7Z,10Z,13Z,16Z,19Z)/18:1(9Z)); Phosphate; Pyrophosphate; Water

## References
PMID 16678169, PMID 21173190, PMID 22409430, PMID 16460752, PMID 24549054, PMID 7772607, PMID 14702039, PMID 17974005